Benzoate degradation in Loigolactobacillus coryniformis
Subsystem of Lactobacillus coryniformis subsp. coryniformis strain CRL 1001 (Tjmoutinho/Lactobacillus), a genome-scale metabolic model of Loigolactobacillus coryniformis. It holds 4 reactions and 2 genes.
The model file names no subsystems; reactions are grouped by the subsystem or pathway that their identifiers have in BiGG, VMH, KEGG or MetaCyc, so a group may be only a fragment of its pathway.

reaction | equation | compartment | EC | gene rule | PMID
rxn11610_c: rxn11610 | H2O + 4-Carboxy-2-hydroxymuconate semialdehyde ⇌ Formate + H+ + 4-Methylene-2-oxoglutarate | cytosol | 3.7.1.- | 115541_._4_._peg_._2387 | -
rxn02483_c: 4-Carboxymuconolactone carboxy-lyase | H+ + 4-Carboxymuconolactone → CO2 + 3-oxoadipate-enol-lactone | cytosol | 4.1.1.44 | 115541_._4_._peg_._2647 | -
rxn03873_c: rxn03873 | 2 H2O + 6-Ketoxycyclohex-1-ene-1-carboxyl-CoA ⇌ H+ + 3-Hydroxypimelyl-CoA | cytosol | 3.7.1.-, 3.7.1.21 | 115541_._4_._peg_._2387 | -
rxn00961_c: 4-hydroxybenzoate,NADH:oxygen oxidoreductase (1-hydroxylating, decarboxylating) | H2O + NAD + CO2 + Quinol → NADH + O2 + 2 H+ + 4-Hydroxybenzoate | cytosol | 1.14.13.64 | - | -